iECS88_1305 (pascalaldo/bigg_models_data): Murein Recycling
Organism: an organism or community that the file does not name
37 reactions and 28 genes.
The model file names no subsystems; reactions are grouped by the subsystem or pathway that their identifiers have in BiGG, VMH, KEGG or MetaCyc, so a group may be only a fragment of its pathway.

1. murein D,D-endopeptidase (murein3px4p) (periplasm) (MDDEP2pp)
   H2O + two disacharide linked murein units, tripeptide crosslinked tetrapeptide (A2pm->D-ala) (middle of chain) → two linked disacharide tetrapeptide and tripeptide murein units (uncrosslinked, middle of chain)  (periplasm)
   Genes: ECS88_3564 or ECS88_2476 or ECS88_2278

2. murein lytic transglycosylase (murein4p3p) (periplasm) (MLTGY2pp)
   two linked disacharide tetrapeptide and tripeptide murein units (uncrosslinked, middle of chain) → N-Acetyl-D-glucosamine(anhydrous)N-Acetylmuramyl-tripeptide + N-Acetyl-D-glucosamine(anhydrous)N-Acetylmuramyl-tetrapeptide  (periplasm)
   Genes: ECS88_1256 or ECS88_2730 or ECS88_3246 or ECS88_5075 or ECS88_3082 or ECS88_2964

3. N-Acetyl-D-glucosamine(anhydrous)N-Acetylmuramyl-tripeptide amidase (periplasm) (AGM3PApp)
   N-Acetyl-D-glucosamine(anhydrous)N-Acetylmuramyl-tripeptide + H2O → L-alanine-D-glutamate-meso-2,6-diaminoheptanedioate + N-Acetyl-D-glucosamine(anhydrous)N-Acetylmuramic acid  (periplasm)
   Genes: ECS88_2623 or ECS88_3112 or ECS88_4755

4. tripeptide (LalaDgluMdap) transport via ABC system (periplasm) (3PEPTabcpp)
   L-alanine-D-glutamate-meso-2,6-diaminoheptanedioate [periplasm] + ATP [cytosol] + H2O [cytosol] → L-alanine-D-glutamate-meso-2,6-diaminoheptanedioate [cytosol] + ADP [cytosol] + H+ [cytosol] + Phosphate [cytosol]
   Genes: ECS88_1472 and ECS88_1312 and ECS88_1313 and ECS88_1314 and ECS88_1315

5. L-alanyl-gamma-D-glutamyl-meso-diaminopimelate hydrolase (LADGMDH)
   L-alanine-D-glutamate-meso-2,6-diaminoheptanedioate + H2O → meso-2,6-Diaminoheptanedioate + L-alanine-D-glutamate  (cytosol)
   Genes: ECS88_1468

6. L-alanyl-gamma-glutamate epimerase (ALAGLUE), EC 5.1.1.20
   L-alanine-D-glutamate ⇌ L-alanine-L-glutamate  (cytosol)
   Genes: ECS88_1467

7. L-alanyl-gamma-L-glutamate peptidase (LALGP), EC 3.4.13.18
   L-alanine-L-glutamate + H2O → L-Alanine + L-Glutamate  (cytosol)
   Genes: ECS88_0272

8. UDP-N-acetylmuramate:L-alanyl-gamma-D-glutamyl-meso-diaminopimelate ligase (UM3PL)
   L-alanine-D-glutamate-meso-2,6-diaminoheptanedioate + ATP + UDP-N-acetylmuramate → ADP + H+ + Phosphate + UDP-N-acetylmuramoyl-L-alanyl-D-gamma-glutamyl-meso-2,6-diaminopimelate  (cytosol)
   Genes: ECS88_4823

9. GlcNAc-anhMurNAc transport in via proton symport (periplasm) (AGMt2pp)
   N-Acetyl-D-glucosamine(anhydrous)N-Acetylmuramic acid [periplasm] + H+ [periplasm] → N-Acetyl-D-glucosamine(anhydrous)N-Acetylmuramic acid [cytosol] + H+ [cytosol]
   Genes: ECS88_0429

10. N-Acetyl-D-glucosamine(anhydrous)N-Acetylmuramyl beta -1,4-N-acetylglucosaminidase (AGMH)
   N-Acetyl-D-glucosamine(anhydrous)N-Acetylmuramic acid + H2O → N-Acetyl-D-glucosamine + 1,6-anhydrous-N-Acetylmuramate  (cytosol)
   Genes: ECS88_1121

11. N-acetylglucosamine kinase (ACGAMK), EC 2.7.1.59
   N-Acetyl-D-glucosamine + ATP → N-Acetyl-D-glucosamine 6-phosphate + ADP + H+  (cytosol)
   Genes: ECS88_1133

12. 1,6-anhydrous-N-Acetylmuramate kinase (ANHMK)
   1,6-anhydrous-N-Acetylmuramate + ATP + H2O → N-acetylmuramate 6-phosphate + ADP + H+  (cytosol)
   Genes: ECS88_1688

13. GlcNAc-anhMurNAc tripeptide transport in via proton symport (periplasm) (AGM3Pt2pp)
   N-Acetyl-D-glucosamine(anhydrous)N-Acetylmuramyl-tripeptide [periplasm] + H+ [periplasm] → N-Acetyl-D-glucosamine(anhydrous)N-Acetylmuramyl-tripeptide [cytosol] + H+ [cytosol]
   Genes: ECS88_0429

14. N-Acetyl-D-glucosamine(anhydrous)N-Acetylmuramyl-tripeptide amidase (AGM3PA)
   N-Acetyl-D-glucosamine(anhydrous)N-Acetylmuramyl-tripeptide + H2O → L-alanine-D-glutamate-meso-2,6-diaminoheptanedioate + N-Acetyl-D-glucosamine(anhydrous)N-Acetylmuramic acid  (cytosol)
   Genes: ECS88_0112

15. N-Acetyl-D-glucosamine(anhydrous)N-Acetylmuramyl-tripeptide beta -1,4-N-acetylglucosaminidase (AGM3PH)
   N-Acetyl-D-glucosamine(anhydrous)N-Acetylmuramyl-tripeptide + H2O → N-Acetyl-D-glucosamine + 1,6-anhydrous-N-Acetylmuramyl-tripeptide  (cytosol)
   Genes: ECS88_1121

16. anhydrous-N-Acetylmuramyl-tripeptide amidase (AM3PA)
   1,6-anhydrous-N-Acetylmuramyl-tripeptide + H2O → L-alanine-D-glutamate-meso-2,6-diaminoheptanedioate + 1,6-anhydrous-N-Acetylmuramate  (cytosol)
   Genes: ECS88_0112

17. N-Acetyl-D-glucosamine(anhydrous)N-Acetylmuramyl-tetrapeptide amidase (periplasm) (AGM4PApp)
   N-Acetyl-D-glucosamine(anhydrous)N-Acetylmuramyl-tetrapeptide + H2O → L-alanine-D-glutamate-meso-2,6-diaminoheptanedioate-D-alanine + N-Acetyl-D-glucosamine(anhydrous)N-Acetylmuramic acid  (periplasm)
   Genes: ECS88_2623 or ECS88_3112 or ECS88_4755

18. tetrapeptide L,D-carboxypeptidase (periplasm) (4PCPpp)
   L-alanine-D-glutamate-meso-2,6-diaminoheptanedioate-D-alanine + H2O → L-alanine-D-glutamate-meso-2,6-diaminoheptanedioate + D-Alanine  (periplasm)

19. tetrapeptide (LalaDgluMdapDala) transport via ABC system (periplasm) (4PEPTabcpp)
   L-alanine-D-glutamate-meso-2,6-diaminoheptanedioate-D-alanine [periplasm] + ATP [cytosol] + H2O [cytosol] → L-alanine-D-glutamate-meso-2,6-diaminoheptanedioate-D-alanine [cytosol] + ADP [cytosol] + H+ [cytosol] + Phosphate [cytosol]
   Genes: ECS88_1311 and ECS88_1312 and ECS88_1313 and ECS88_1314 and ECS88_1315

20. tetrapeptide L,D-carboxypeptidase (4PCP)
   L-alanine-D-glutamate-meso-2,6-diaminoheptanedioate-D-alanine + H2O → L-alanine-D-glutamate-meso-2,6-diaminoheptanedioate + D-Alanine  (cytosol)
   Genes: ECS88_1255

21. UDP-N-acetylmuramate:L-alanyl-gamma-D-glutamyl-meso-diaminopimelate-D-alanine ligase (UM4PL)
   L-alanine-D-glutamate-meso-2,6-diaminoheptanedioate-D-alanine + ATP + UDP-N-acetylmuramate → ADP + H+ + Phosphate + UDP-N-acetylmuramoyl-L-alanyl-D-gamma-glutamyl-meso-2,6-diaminopimelate-D-alanine  (cytosol)
   Genes: ECS88_4823

22. UDP-N-acetylmuramoyl-L-alanyl-D-gamma-glutamyl-meso-2,6-diaminopimelate-D-alanine L,D-carboxypeptidase (UM4PCP)
   H2O + UDP-N-acetylmuramoyl-L-alanyl-D-gamma-glutamyl-meso-2,6-diaminopimelate-D-alanine → D-Alanine + UDP-N-acetylmuramoyl-L-alanyl-D-gamma-glutamyl-meso-2,6-diaminopimelate  (cytosol)
   Genes: ECS88_1255

23. N-Acetyl-D-glucosamine(anhydrous)N-Acetylmuramyl-tetrapeptide L,D-carboxypeptidase (periplasmic) (AGM4PCPpp)
   N-Acetyl-D-glucosamine(anhydrous)N-Acetylmuramyl-tetrapeptide + H2O → D-Alanine + N-Acetyl-D-glucosamine(anhydrous)N-Acetylmuramyl-tripeptide  (periplasm)

24. GlcNAc-anhMurNAc tetrapeptide transport in via proton symport (periplasm) (AGM4Pt2pp)
   N-Acetyl-D-glucosamine(anhydrous)N-Acetylmuramyl-tetrapeptide [periplasm] + H+ [periplasm] → N-Acetyl-D-glucosamine(anhydrous)N-Acetylmuramyl-tetrapeptide [cytosol] + H+ [cytosol]
   Genes: ECS88_0429

25. N-Acetyl-D-glucosamine(anhydrous)N-Acetylmuramyl-tetrapeptide amidase (AGM4PA)
   N-Acetyl-D-glucosamine(anhydrous)N-Acetylmuramyl-tetrapeptide + H2O → L-alanine-D-glutamate-meso-2,6-diaminoheptanedioate-D-alanine + N-Acetyl-D-glucosamine(anhydrous)N-Acetylmuramic acid  (cytosol)
   Genes: ECS88_0112

26. N-Acetyl-D-glucosamine(anhydrous)N-Acetylmuramyl-tetrapeptide L,D-carboxypeptidase (AGM4PCP)
   N-Acetyl-D-glucosamine(anhydrous)N-Acetylmuramyl-tetrapeptide + H2O → D-Alanine + N-Acetyl-D-glucosamine(anhydrous)N-Acetylmuramyl-tripeptide  (cytosol)
   Genes: ECS88_1255

27. N-Acetyl-D-glucosamine(anhydrous)N-Acetylmuramyl-tetrapeptide beta -1,4-N-acetylglucosaminidase (AGM4PH)
   N-Acetyl-D-glucosamine(anhydrous)N-Acetylmuramyl-tetrapeptide + H2O → N-Acetyl-D-glucosamine + 1,6-anhydrous-N-Acetylmuramyl-tetrapeptide  (cytosol)
   Genes: ECS88_1121

28. anhydrous-N-Acetylmuramyl-tetrapeptide amidase (AM4PA)
   1,6-anhydrous-N-Acetylmuramyl-tetrapeptide + H2O → L-alanine-D-glutamate-meso-2,6-diaminoheptanedioate-D-alanine + 1,6-anhydrous-N-Acetylmuramate  (cytosol)
   Genes: ECS88_0112

29. anhydrous-N-Acetylmuramyl-tetrapeptide L,D-carboxypeptidase (AM4PCP)
   1,6-anhydrous-N-Acetylmuramyl-tetrapeptide + H2O → D-Alanine + 1,6-anhydrous-N-Acetylmuramyl-tripeptide  (cytosol)
   Genes: ECS88_1255

30. murein D,D-endopeptidase (murein5px4p) (periplasm) (MDDEP3pp)
   H2O + two disacharide linked murein units, pentapeptide crosslinked tetrapeptide (A2pm->D-ala) (middle of chain) → two linked disacharide pentapeptide and tetrapeptide murein units (uncrosslinked, middle of chain)  (periplasm)
   Genes: ECS88_3564 or ECS88_2476 or ECS88_2278

31. murein D,D-endopeptidase (murein4px4px4p) (periplasm) (MDDEP4pp)
   H2O + three disacharide linked murein units (tetrapeptide crosslinked tetrapeptide (A2pm->D-ala) & tetrapeptide corsslinked tetrapeptide (A2pm->D-ala)) (middle of chain) → three disacharide linked murein units (tetrapeptide crosslinked tetrapeptide (A2pm->D-ala), one uncrosslinked tetrapaptide) (middle of chain)  (periplasm)
   Genes: ECS88_3564 or ECS88_2476 or ECS88_2278

32. murein lytic transglycosylase (murein4px4p4p) (periplasm) (MLTGY4pp)
   three disacharide linked murein units (tetrapeptide crosslinked tetrapeptide (A2pm->D-ala), one uncrosslinked tetrapaptide) (middle of chain) → N-Acetyl-D-glucosamine(anhydrous)N-Acetylmuramyl-tetrapeptide + two disacharide linked murein units, tetrapeptide corsslinked tetrapeptide (A2pm->D-ala) (middle of chain)  (periplasm)
   Genes: ECS88_2964 or ECS88_1256 or ECS88_3246 or ECS88_2730 or ECS88_5075 or ECS88_3082

33. murein D,D-endopeptidase (murein4px4p) (periplasm) (MDDEP1pp)
   H2O + two disacharide linked murein units, tetrapeptide corsslinked tetrapeptide (A2pm->D-ala) (middle of chain) → two linked disacharide tetrapeptide murein units (uncrosslinked, middle of chain)  (periplasm)
   Genes: ECS88_3564 or ECS88_2476 or ECS88_2278

34. murein lytic transglycosylase (murein4p4p) (periplasm) (MLTGY1pp)
   two linked disacharide tetrapeptide murein units (uncrosslinked, middle of chain) → 2 N-Acetyl-D-glucosamine(anhydrous)N-Acetylmuramyl-tetrapeptide  (periplasm)
   Genes: ECS88_2730 or ECS88_3246 or ECS88_5075 or ECS88_3082 or ECS88_2964 or ECS88_1256

35. murein L,D-endopeptidase (murein3px3p) (periplasm) (MLDEP1pp)
   H2O + two disacharide linked murein units, tripeptide crosslinked tripeptide (A2pm->A2pm) (middle of chain) → two linked disacharide tripeptide murein units (uncrosslinked, middle of chain)  (periplasm)

36. murein lytic transglycosylase (murein3p3p) (periplasm) (MLTGY3pp)
   two linked disacharide tripeptide murein units (uncrosslinked, middle of chain) → 2 N-Acetyl-D-glucosamine(anhydrous)N-Acetylmuramyl-tripeptide  (periplasm)
   Genes: ECS88_1256 or ECS88_3246 or ECS88_2730 or ECS88_5075 or ECS88_3082 or ECS88_2964

37. murein L,D-endopeptidase (murein5px3p) (periplasm) (MLDEP2pp)
   H2O + two disacharide linked murein units, pentapeptide corsslinked tripeptide (A2pm->A2pm) (middle of chain) → two linked disacharide pentapeptide and tripeptide murein units (uncrosslinked, middle of chain)  (periplasm)

Genes: ECS88_1472, ECS88_1312, ECS88_1313, ECS88_1314, ECS88_1315, ECS88_1255, ECS88_1311, ECS88_1133, ECS88_0112, ECS88_2623, ECS88_3112, ECS88_4755, ECS88_1121, ECS88_0429, ECS88_1467, ECS88_1688, ECS88_1468, ECS88_0272, ECS88_3564, ECS88_2476, ECS88_2278, ECS88_2730, ECS88_3246, ECS88_5075, ECS88_3082, ECS88_2964, ECS88_1256, ECS88_4823